One subsystem of 218496.4 (emmamglass/PATHGENN), a genome-scale metabolic model of Tropheryma whipplei TW08/27: 3 reactions and 3 genes.
The model file names no subsystems; reactions are grouped by the subsystem or pathway that their identifiers have in BiGG, VMH, KEGG or MetaCyc, so a group may be only a fragment of its pathway.
Gene identifiers with a prefix, such as twh:TWT_649, appear to be sequence matches in KEGG and can belong to other species.

1. 3-dehydro-L-gulonate-6-phosphate carboxy-lyase, EC 4.1.1.85
   3-keto-L-gulonate-6-phosphate + H+ -> L-Xylulose 5-phosphate + CO2  (cytosol)
   Genes: twh:TWT_649

2. Ribulose Phosphate 3 Epimerase, EC 5.-.-.-, 5.1.3.1, 5.1.3.22
   L-ribulose-5-phosphate <-> L-Xylulose 5-phosphate  (cytosol)
   Genes: twh:TWT_648

3. L-ribulose-5-phosphate 4-epimerase, EC 5.1.3.4
   L-ribulose-5-phosphate <-> D-Xylulose5-phosphate  (cytosol)
   Genes: twh:TWT_647

Subsystem: Pentose and glucuronate interconversions